AGORA2 Campylobacter coli LMG 23341: N-glycan degradation
Organism: Campylobacter coli LMG 23341
4 reactions and 4 genes.

1. 1-beta-Aspartyl-N-acetyl-D-glucosaminylamine L-asparaginohydrolase
   N4-(Acetyl-Beta-D-Glucosaminyl)Asparagine + H2O ⇌ N-acetyl-D-glucosamine + L-asparagine  (cytosol)
   Genes: FOC43_RS01325 [WP_002780181.1]

2. CMP-N-acetylneuraminate:alpha-N-acetylneuraminyl-2,3-beta-D-galactoside alpha-2,8-N-acetylneuraminyltransferase
   CMP-N-acetyl-beta-neuraminate(2-) + alpha-N-acetylneuraminosyl-(2->3)-beta-D-galactosyl-(1->4)-beta-D-glucosylceramide(1-) ⇌ CMP + GD3 + H+  (cytosol)
   Genes: CCO77_RS06690

3. CMP-N-acetylneuraminate:alpha-N-acetylneuraminyl-2,3-beta-D-galactoside alpha-2,8-N-acetylneuraminyltransferase
   alpha-N-Acetylneuraminyl-2,3-beta-D-galactosyl-R + CMP-N-acetyl-beta-neuraminate(2-) ⇌ alpha-N-Acetylneuraminyl-2,8-alpha-N-acetylneuraminyl-2,3-beta-D- galactosyl-R + CMP + H+  (cytosol)
   Genes: CCO77_RS06690

4. UDP-alpha-D-galactose:D-galactosyl-(1->4)-beta-D-glucosyl-R 3-beta-galactosyltransferase
   D-Galactosyl-1,4-beta-D-glucosyl-R + UDP-D-galactose(2-) ⇌ D-Galactosyl-1,3-beta-D-galactosyl-1,4-beta-D-glucosyl-R + H+ + UDP  (cytosol)
   Genes: CCO77_RS07620 or WP_002778080.1